De Novo Triacylglycerol Biosynthesis TG(20:0/21:0/a-13:0) (SMP0109231, PW110274)

Organism: Bos taurus
Category: Metabolic

Summary:
A triglyceride (TG, triacylglycerol, TAG, or triacylglyceride) is an ester derived from glycerol and three fatty acids. Triglycerides are the main constituents of body fat in humans and other animals, as well as vegetable fat. They are also present in the blood to enable the bidirectional transference of adipose fat and blood glucose from the liver, and are a major component of human skin oils (Wikipedia). De novo biosynthesis of triglycerides is also known as the phosphatidic acid pathway, and it is mainly associated with the liver and adipose tissue. All membrane-localized enzymes are coloured dark green in the image. First, dihydroxyacetone phosphate (or glycerone phosphate) from glycolysis is used by the cytosolic enzyme glycerol-3-phosphate dehydrogenase [NAD(+)] to synthesize sn-glycerol 3-phosphate. Second, the mitochondrial outer membrane enzyme glycerol-3-phosphate acyltransferase esterifies an acyl-group to the sn-1 position of sn-glycerol 3-phosphate to form 1-acyl-sn-glycerol 3-phosphate (lysophosphatidic acid or LPA). The next three steps are localized to the endoplasmic reticulum membrane. The enzyme 1-acyl-sn-glycerol-3-phosphate acyltransferase converts LPA into phosphatidic acid (1,2-diacyl-sn-glycerol 3-phosphate) by esterifying an acyl-group to the sn-2 position of the glycerol backbone. Next, magnesium-dependent phosphatidate phosphatase catalyzes the conversion of phosphatidic acid into diacylglycerol. Last, the enzyme diacylglycerol O-acyltransferase synthesizes triacylglycerol from diacylglycerol and a fatty acyl-CoA.

Proteins:
Glycerol-3-phosphate dehydrogenase [NAD(+)], cytoplasmic (GPD1, Q5EA88); Dihydroxyacetone phosphate acyltransferase (GNPAT, A4IF87); Lipin 1 (LPIN1, E1BPE8); Diacylglycerol O-acyltransferase 1 (DGAT1, Q8MK44); 1-acyl-sn-glycerol-3-phosphate acyltransferase alpha (AGPAT1, Q95JH2)

Metabolites:
Anteisotridecanoyl-CoA; Coenzyme A; DG(20:0/21:0/0:0); Dihydroxyacetone phosphate; Eicosanoyl-CoA; Glycerol 3-phosphate; Heneicosanoyl-CoA; Hydrogen Ion; LPA(20:0/0:0); NAD; NADH; PA(20:0/21:0); Phosphate; TG(20:0/21:0/a-13:0); Water

Steps:
1. NADH + Dihydroxyacetone phosphate + Hydrogen Ion => NAD + Glycerol 3-phosphate; catalysed by Glycerol-3-phosphate dehydrogenase [NAD(+)], cytoplasmic (GPD1)
2. Eicosanoyl-CoA + Glycerol 3-phosphate => Coenzyme A + LPA(20:0/0:0); catalysed by Dihydroxyacetone phosphate acyltransferase (GNPAT)
3. Transport: LPA(20:0/0:0) [Mitochondrial Outer Membrane] => LPA(20:0/0:0) [Endoplasmic Reticulum Membrane]
4. LPA(20:0/0:0) + Heneicosanoyl-CoA => Coenzyme A + PA(20:0/21:0); catalysed by 1-acyl-sn-glycerol-3-phosphate acyltransferase alpha (AGPAT1)
5. Water + PA(20:0/21:0) => DG(20:0/21:0/0:0) + Phosphate; catalysed by Lipin 1 (LPIN1)
6. Anteisotridecanoyl-CoA + DG(20:0/21:0/0:0) => Coenzyme A + TG(20:0/21:0/a-13:0); catalysed by Diacylglycerol O-acyltransferase 1 (DGAT1)

Linked pathways:
Glycolysis via Dihydroxyacetone phosphate